Cardiolipin Biosynthesis CL(15:0/15:1(9Z)/18:1(11Z)/18:1(11Z)) (SMP0010841, PW011699)

Organism: Saccharomyces cerevisiae
Category: Metabolite Pathway / Metabolic

Reactions:
1. Hydrogen Ion + Glycerone phosphate + NADPH => NADP + Glycerol 3-phosphate
2. (2E)-Hexadecenoyl-CoA + Glycerol 3-phosphate => Coenzyme A + 1-palmitoylglycerol 3-phosphate; catalysed by Glycerol-3-phosphate O-acyltransferase (GPT2, SCT1)
3. Palmityl-CoA + 1-palmitoylglycerol 3-phosphate => Coenzyme A + PA(15:0/15:1(9Z)); catalysed by oleoyl-CoA: lysophosphatidate acyltransferase (LOA1, ALE1, TGL4, SLC1, TGL5)
4. Transport: PA(15:0/15:1(9Z)) [Mitochondrial Outer Membrane] => PA(15:0/15:1(9Z)) [Inner Membrane]; transporter: Ups1/Mdm35p heterodimer (UPS1, MDM35)
5. Transport: PA(15:0/15:1(9Z)) [Endoplasmic Reticulum] => PA(15:0/15:1(9Z)) [Mitochondrial Outer Membrane]; transporter: ERMES COMPLEX (MMM1, MDM12, MDM10, MDM34)
6. PA(15:0/15:1(9Z)) + Cytidine triphosphate + Hydrogen Ion => CDP-DG(15:0/15:1(9Z)) + Pyrophosphate; catalysed by Phosphatidate cytidylyltransferase (CDS1, TAM41); EC 2.7.7.41
7. CDP-DG(15:0/15:1(9Z)) + Glycerol 3-phosphate => PGP(15:0/15:1(9Z)) + Cytidine monophosphate + Hydrogen Ion; catalysed by CDP-diacylglycerol--glycerol-3-phosphate 3-phosphatidyltransferase (PGS1); EC 2.7.8.5
8. PGP(15:0/15:1(9Z)) + Water => PG(15:0/15:1(9Z)) + Phosphate; catalysed by Phosphatidylglycerophosphatase GEP4, mitochondrial (GEP4); EC 3.1.3.27
9. PG(15:0/15:1(9Z)) + CDP-DG(18:1(11Z)/18:1(11Z)) => Cytidine monophosphate + CL(15:0/15:1(9Z)/18:1(11Z)/18:1(11Z)) + Hydrogen Ion; catalysed by Cardiolipin synthase (CMP-forming) (CRD1); EC 2.7.8.41
10. CL(15:0/15:1(9Z)/18:1(11Z)/18:1(11Z)) => CL(15:0/15:1(9Z)/18:1(11Z)/18:1(11Z)) (the change is not specified)
11. CL(15:0/15:1(9Z)/18:1(11Z)/18:1(11Z)) => 1-MLCL(0:0/16:0/16:0/16:0); catalysed by lipase Cldp1 (CENPK1137D_3078)
12. 1-MLCL(0:0/16:0/16:0/16:0) => 2-MLCL(16:0/16:0/16:0/0:0)
13. 2-MLCL(16:0/16:0/16:0/0:0) => 2-MLCL(16:0/16:0/16:0/0:0) (the change is not specified)
14. 2-MLCL(16:0/16:0/16:0/0:0) => CL(15:0/15:1(9Z)/18:1(11Z)/18:1(11Z)); catalysed by transacylase Taz1p (CENPK1137D_1833)

Proteins:
Glycerol-3-phosphate O-acyltransferase 2 (GPT2, P36148); Glycerol-3-phosphate O-acyltransferase 1 (SCT1, P32784); acyl-CoA:lyso-phospholipid acyltransferase (ALE1, Q08548); Probable 1-acyl-sn-glycerol-3-phosphate acyltransferase (SLC1, P33333); Lipase 4 (TGL4, P36165); Lysophosphatidic acid:oleoyl-CoA acyltransferase 1 (LOA1, Q06508); Lipase 5 (TGL5, Q12043); CDP-diacylglycerol--glycerol-3-phosphate 3-phosphatidyltransferase (PGS1, P25578); Phosphatidate cytidylyltransferase, mitochondrial (TAM41, P53230); Phosphatidylglycerophosphatase GEP4, mitochondrial (GEP4, P38812); Protein UPS1, mitochondrial (UPS1, Q05776); Mitochondrial distribution and morphology protein 34 (MDM34, P53083); Phosphatidate cytidylyltransferase (CDS1, P38221); Mitochondrial distribution and morphology protein 35 (MDM35, O60200); Maintenance of mitochondrial morphology protein 1 (MMM1, P41800); Mitochondrial distribution and morphology protein 10 (MDM10, P18409); Mitochondrial distribution and morphology protein 12 (MDM12, Q92328); Cardiolipin synthase (CMP-forming) (CRD1, Q07560); lipase Cldp1 (CENPK1137D_3078, N1P9W4); transacylase Taz1p (CENPK1137D_1833, N1NWI7)

Metabolites:
(2E)-Hexadecenoyl-CoA; 1-MLCL(0:0/16:0/16:0/16:0); 1-palmitoylglycerol 3-phosphate; 2-MLCL(16:0/16:0/16:0/0:0); CDP-DG(15:0/15:1(9Z)); CDP-DG(18:1(11Z)/18:1(11Z)); CL(15:0/15:1(9Z)/18:1(11Z)/18:1(11Z)); Coenzyme A; Cytidine monophosphate; Cytidine triphosphate; Glycerol 3-phosphate; Glycerone phosphate; Hydrogen Ion; NADP; NADPH; PA(15:0/15:1(9Z)); PG(15:0/15:1(9Z)); PGP(15:0/15:1(9Z)); Palmityl-CoA; Phosphate; Pyrophosphate; Water

Description:
The biosynthesis of cardiolipin (CL) begins in the endoplasmic reticulum. Glycerone phosphate interacts with an NADPH resulting in the release of NADP and glycerol 3-phosphate. Glycerol 3-phosphate reacts with glycerol-3-phosphate O-acyltransferase resulting in the release of 1-acyl-sn-glycerol 3-phosphate (lysophosphatidic acid or LysoPA). The resulting compound reacts with an acyl-CoA via lysophosphatidate acyltransferase, resulting in the release of a phosphatidic acid (PA or 1,2-diacyl-sn-glycerol 3-phosphate). Phosphatidic acid is transported to the mitochondrial outer membrane. Once in, it gets transported into the mitochondrial inner membrane. The phosphatidic acid reacts with cytidine triphosphate through a phosphatidate cytidyltransferase resulting in the release of a CDP-diacylglycerol (CDP-DG). The resulting compound reacts with a glycerol 3-phosphate through a CDP-diacylglycerol-glycerol-3-phosphate 3-phosphatidyltransferase resulting in the release of cytidine monophosphate and phosphatidylglycerophosphate (PGP). PGP reacts with phosphatidylglycerophosphatase GEP4 resulting in the release of phosphatidylglycerol (PG). PG reacts with a CDP-DG through a cardiolipin synthase resulting in the release of CL and cytidine monophosphate. Cardiolipin remodelling begins with the removal of an acyl chain to form 1-monolysocardiolipin (1-MLCL) via the lipase Cld1p. This is followed by the enzyme Taz1p transferring an acyl chain from a phospholipid (e.g. phosphatidylcholine) to reform cardiolipin.

References:
PMID 8196651, PMID 7961476, PMID 15210723, PMID 7476212, PMID 8789261, PMID 9169874, PMID 11544256, PMID 8196765, PMID 24374639, PMID 7608137, PMID 1332308, PMID 8972579, PMID 8203164